CFT073 (PaulineGHG/aucomana): CDP-diacylglycerol biosynthesis I
Organism: an organism or community that the file does not name
4 reactions and 6 genes.

reaction | equation | compartment | EC | gene rule | PMID
Glycerol-3-phosphate dehydrogenase (NAD(P)+) | glycerone phosphate + NAD(P)H + H+ => sn-glycerol 3-phosphate + NAD(P)+ | cytosol | - | c4430 | -
Glycerol-3-phosphate acyltransferase | an acyl-CoA + sn-glycerol 3-phosphate => a 1-acyl-sn-glycerol 3-phosphate + CoA | cytosol | - | c5011 | -
1-acyl-sn-glycerol-3-phosphate acyltransferase | an acyl-CoA + a 1-acyl-sn-glycerol 3-phosphate => a 1,2-diacyl-sn-glycerol 3-phosphate + CoA | cytosol | - | (c3758) or (c4807) | -
Phosphatidate cytidylyltransferase | H+ + CTP + a 1,2-diacyl-sn-glycerol 3-phosphate => a CDP-diacylglycerol + diphosphate | cytosol | - | (c0212) or (c1835) | -